One subsystem of PlantCoreMetabolism v2.0.0 (corihart/Thesis_code), a genome-scale metabolic model of an organism or community that the file does not name: 6 reactions.

1. THREDEHYD-RXN:Threonine dehydratase, EC 4.3.1.19
   L-Threonine -> NH3 + 2-OXOBUTANOATE  (plastid)

2. ACETOOHBUTSYN-RXN:Acetolactate synthase, EC 2.2.1.6
   2-OXOBUTANOATE + Pyruvate + H+ -> CARBON-DIOXIDE + 2-ACETO-2-HYDROXY-BUTYRATE  (plastid)

3. ACETOOHBUTREDUCTOISOM-RXN:Ketol-acid reductoisomerase, EC 1.1.1.86
   NADPH + 2-ACETO-2-HYDROXY-BUTYRATE + H+ -> 1-KETO-2-METHYLVALERATE + NADP  (plastid)

4. DIHYDROXYMETVALDEHYDRAT-RXN:Dihydroxy-acid dehydratase, EC 4.2.1.9
   1-KETO-2-METHYLVALERATE -> H2O + 2-KETO-3-METHYL-VALERATE  (plastid)

5. BRANCHED-CHAINAMINOTRANSFERILEU-RXN:Branched-chain amino acid aminotransferase, EC 2.6.1.42
   2-KETOGLUTARATE + L-Isoleucine <-> L-Glutamate + 2-KETO-3-METHYL-VALERATE  (plastid)

6. BRANCHED-CHAINAMINOTRANSFERILEU-RXN:Branched-chain amino acid aminotransferase, EC 2.6.1.42
   L-Isoleucine + 2-KETOGLUTARATE <-> L-Glutamate + 2-KETO-3-METHYL-VALERATE  (mitochondrion)

Subsystem: isoleucinebiosynthesisI(fromthreonine)